blankName (saracardoso/Metabolic_Models): Heme degradation
Organism: Homo sapiens
3 reactions and 3 genes.

- 5 H+ + heme + 3 NADPH + 3 O2 => biliverdin + CO + Fe2+ + 3 H2O + 3 NADP+ in the cytosol. Heme Oxygenase 1 (EC 1.14.99.3), encoded by HMOX1 or HMOX2. PMID 16356137. MetaNetX MNXR100681.
- bilirubin-monoglucuronoside + UDP-glucuronate => bilirubin-bisglucuronoside + UDP in the endoplasmic reticulum. Bilirubin Di-Glucuronide Production, encoded by UGT1A8. PMID 6806320, 19880533. Closed in the default model.
- bilirubin + UDP-glucuronate => bilirubin-monoglucuronoside + UDP in the cytosol. UDP-Glucuronosyltransferase 1-10 Precursor, Cytosol, no gene assigned. PMID 21749716. Closed in the default model.

Genes: HMOX1, HMOX2, UGT1A8